A KEGG organism pathway
Organism: Wenzhouxiangella sp. AB-CW3 (Prokaryotes > Bacteria > other Gammaproteobacteria > Wenzhouxiangella) (part 5 of 6)
Genes are placed on KEGG's reference pathway by orthology. The organism may not use every step.

Further reactions:
  Malonyl-[acyl-carrier protein] + Hexadecanoyl-[acp] <=> 3-Oxostearoyl-[acp]. Hexadecanoyl-[acp] + Malonyl-[acyl-carrier protein] <=> 3-Oxostearoyl-[acp] + Acyl-carrier protein + CO2 (R07762, EC 2.3.1.179, 2.3.1.41). Catalysed by 3-oxoacyl-[acyl-carrier-protein] synthase I: fabB; 3-oxoacyl-[acyl-carrier-protein] synthase II: fabF.
  3-Oxostearoyl-[acp] <=> (3R)-3-Hydroxyoctadecanoyl-[acyl-carrier protein]. 3-Oxostearoyl-[acp] + NADPH + H+ <=> (3R)-3-Hydroxyoctadecanoyl-[acyl-carrier protein] + NADP+ (R07763, EC 1.1.1.100). Catalysed by 3-oxoacyl-[acyl-carrier protein] reductase: IC757_01600, fabG.
  (3R)-3-Hydroxyoctadecanoyl-[acyl-carrier protein] <=> (2E)-Octadecenoyl-[acp]. (3R)-3-Hydroxyoctadecanoyl-[acyl-carrier protein] <=> (2E)-Octadecenoyl-[acp] + H2O (R07764, EC 2.3.1.-, 4.2.1.-). Catalysed by 3-hydroxyacyl-[acyl-carrier-protein] dehydratase: fabZ.
  (2E)-Octadecenoyl-[acp] <=> Octadecanoyl-[acyl-carrier protein]. (2E)-Octadecenoyl-[acp] + NADH + H+ <=> Octadecanoyl-[acyl-carrier protein] + NAD+ (R07765, EC 1.3.1.9). Catalysed by enoyl-[acyl-carrier protein] reductase I: IC757_10690.
  Retinol <=> Retinal. Retinol + NAD+ <=> Retinal + NADH + H+ (R02124, EC 1.1.1.1). Catalysed by alcohol dehydrogenase, propanol-preferring: IC757_05335.
  Pantetheine 4'-phosphate <=> Dephospho-CoA. Dephospho-CoA + H2O <=> Pantetheine 4'-phosphate + AMP (R03036, EC 3.6.1.9). Catalysed by nucleoside triphosphate diphosphatase: mazG (IC757_04015).
  Acetoacetyl-CoA <=> Acetoacetate. ATP + Acetoacetate + CoA <=> AMP + Diphosphate + Acetoacetyl-CoA (R01357, EC 6.2.1.16). Catalysed by acetoacetyl-CoA synthetase: IC757_10775.
  (S)-3-Hydroxybutanoyl-CoA <=> (R)-3-Hydroxybutanoyl-CoA (R03276, EC 5.1.2.3). Catalysed by 3-hydroxyacyl-CoA dehydrogenase / enoyl-CoA hydratase / 3-hydroxybutyryl-CoA epimerase: IC757_07805.
  Propanoyl-CoA <=> 2-Methylacetoacetyl-CoA. Propanoyl-CoA + Acetyl-CoA <=> CoA + 2-Methylacetoacetyl-CoA (R00927, EC 2.3.1.16). Catalysed by acetyl-CoA acyltransferase: IC757_11320.
  Propanoyl-CoA <=> Enzyme N6-(S-propyldihydrolipoyl)lysine. Propanoyl-CoA + Enzyme N6-(dihydrolipoyl)lysine <=> CoA + Enzyme N6-(S-propyldihydrolipoyl)lysine (R10998, EC 2.3.1.168). Catalysed by 2-oxoisovalerate dehydrogenase E2 component (dihydrolipoyl transacylase): IC757_09520.
  L-Glutamate <=> L-Glutamine. L-Glutamine + H2O <=> L-Glutamate + Ammonia (R00256, EC 6.3.5.5). Catalysed by carbamoyl-phosphate synthase large subunit: carB; carbamoyl-phosphate synthase small subunit: carA.
  2-Oxoglutaramate <=> 2-Oxoglutarate. 2-Oxoglutaramate + H2O <=> 2-Oxoglutarate + Ammonia (R00269, EC 3.5.1.3). Catalysed by omega-amidase: IC757_11365.
  2-Oxoglutarate <=> L-Glutamate. 2 L-Glutamate + NADP+ <=> L-Glutamine + 2-Oxoglutarate + NADPH + H+ (R00114, EC 1.4.1.13). Catalysed by glutamate synthase (NADPH) large chain: gltB; glutamate synthase (NADPH) small chain: IC757_12990.
  L-Glutamate <=> (S)-1-Pyrroline-5-carboxylate. (S)-1-Pyrroline-5-carboxylate + NAD+ + 2 H2O <=> L-Glutamate + NADH + H+ (R00707, EC 1.2.1.88). Catalysed by RHH-type transcriptional regulator, proline utilization regulon repressor / proline dehydrogenase / delta 1-pyrroline-5-carboxylate dehydrogenase: putA.
  2-Oxoglutarate <=> L-Glutamate. L-Glutamate + NAD+ + H2O <=> 2-Oxoglutarate + Ammonia + NADH + H+ (R00243, EC 1.4.1.2, 1.4.1.3). Catalysed by glutamate dehydrogenase (NAD(P)+): IC757_12950; glutamate dehydrogenase: IC757_06735.
  (4R)-4-Hydroxy-2-oxoglutarate <=> L-erythro-4-Hydroxyglutamate. L-erythro-4-Hydroxyglutamate + 2-Oxoglutarate <=> (4R)-4-Hydroxy-2-oxoglutarate + L-Glutamate (R05052, EC 2.6.1.1). Catalysed by aspartate aminotransferase: IC757_11245.
  L-erythro-4-Hydroxyglutamate <=> L-1-Pyrroline-3-hydroxy-5-carboxylate. L-1-Pyrroline-3-hydroxy-5-carboxylate + NAD+ + 2 H2O <=> L-erythro-4-Hydroxyglutamate + NADH + H+ (R04444, EC 1.2.1.88). Catalysed by RHH-type transcriptional regulator, proline utilization regulon repressor / proline dehydrogenase / delta 1-pyrroline-5-carboxylate dehydrogenase: putA.
  L-erythro-4-Hydroxyglutamate <=> L-1-Pyrroline-3-hydroxy-5-carboxylate. L-1-Pyrroline-3-hydroxy-5-carboxylate + NADP+ + 2 H2O <=> L-erythro-4-Hydroxyglutamate + NADPH + H+ (R04445, EC 1.2.1.88). Catalysed by RHH-type transcriptional regulator, proline utilization regulon repressor / proline dehydrogenase / delta 1-pyrroline-5-carboxylate dehydrogenase: putA.
  L-erythro-4-Hydroxyglutamate <=> L-4-Hydroxyglutamate semialdehyde. L-erythro-4-Hydroxyglutamate + NADH + H+ <=> L-4-Hydroxyglutamate semialdehyde + NAD+ + H2O (R05051, EC 1.2.1.88). Catalysed by RHH-type transcriptional regulator, proline utilization regulon repressor / proline dehydrogenase / delta 1-pyrroline-5-carboxylate dehydrogenase: putA.
  Glycine <=> L-2-Amino-3-oxobutanoic acid. Acetyl-CoA + Glycine <=> CoA + L-2-Amino-3-oxobutanoic acid (R00371, EC 2.3.1.29). Catalysed by glycine C-acetyltransferase: kbl (IC757_09430).
  Glycine <=> L-Threonine. L-Threonine <=> Glycine + Acetaldehyde (R00751, EC 4.1.2.48). Catalysed by threonine aldolase: IC757_12795.
  L-Threonine <=> L-2-Amino-3-oxobutanoic acid. L-Threonine + NAD+ <=> L-2-Amino-3-oxobutanoic acid + NADH + H+ (R01465, EC 1.1.1.103). Catalysed by threonine 3-dehydrogenase: tdh (IC757_09425).
  Ammonia <=> Hydroxylamine. Ammonia + NAD+ + H2O <=> Hydroxylamine + NADH + H+ (R00143, EC 1.7.99.1). Catalysed by nitrite reductase (NO-forming) / hydroxylamine reductase: IC757_12215.
  alpha-Aminopropiononitrile <=> Alanine. alpha-Aminopropiononitrile + 2 H2O <=> Alanine + Ammonia (R03542, EC 3.5.5.1). Catalysed by nitrilase: IC757_02300.
  gamma-Amino-gamma-cyanobutanoate <=> Glutamate. gamma-Amino-gamma-cyanobutanoate + 2 H2O <=> Glutamate + Ammonia (R01887, EC 3.5.5.1). Catalysed by nitrilase: IC757_02300.
  Pyruvate <=> (S)-Lactate. (S)-Lactate + 2 Ferricytochrome c <=> Pyruvate + 2 Ferrocytochrome c + 2 H+ (R00196, EC 1.1.2.3). Catalysed by L-lactate dehydrogenase (cytochrome): IC757_15765.
  Acetate <=> Acetyl adenylate. ATP + Acetate <=> Diphosphate + Acetyl adenylate (R00316, EC 6.2.1.1). Catalysed by acetyl-CoA synthetase: acs.
  Acetyl adenylate <=> Acetyl-CoA. Acetyl adenylate + CoA <=> AMP + Acetyl-CoA (R00236, EC 6.2.1.1). Catalysed by acetyl-CoA synthetase: acs.
  Acetaldehyde <=> Acetate. Acetaldehyde + NAD+ + H2O <=> Acetate + NADH + H+ (R00710, EC 1.2.1.3). Catalysed by aldehyde dehydrogenase (NAD+): IC757_11710.
  Acetyl phosphate <=> Acetate. Acetyl phosphate + H2O <=> Acetate + Orthophosphate (R00317, EC 3.6.1.7). Catalysed by acylphosphatase: IC757_02180.
  Pyruvate <=> L-Cysteine. L-Cysteine + H2O <=> Hydrogen sulfide + Pyruvate + Ammonia (R00782, EC 4.4.1.1, 4.4.1.13). Catalysed by cystathionine gamma-lyase: IC757_11545; cysteine-S-conjugate beta-lyase: IC757_00115.
  L-Cystine <=> Thiocysteine. L-Cystine + H2O <=> Pyruvate + Ammonia + Thiocysteine (R02408, EC 4.4.1.1, 4.4.1.13). Catalysed by cystathionine gamma-lyase: IC757_11545; cysteine-S-conjugate beta-lyase: IC757_00115.
  L-Cysteate <=> 3-Sulfopyruvate. L-Cysteate + 2-Oxoglutarate <=> 3-Sulfopyruvate + L-Glutamate (R02433, EC 2.6.1.1). Catalysed by aspartate aminotransferase: IC757_11245.
  D-Alanine <=> D-Alanyl-D-alanine. ATP + 2 D-Alanine <=> ADP + Orthophosphate + D-Alanyl-D-alanine (R01150, EC 6.3.2.4). Catalysed by D-alanine-D-alanine ligase: IC757_03335.
  Pyruvate <=> Mercaptopyruvate. Mercaptopyruvate + Thioredoxin <=> Hydrogen sulfide + Pyruvate + Thioredoxin disulfide (R03105, EC 2.8.1.2). Catalysed by thiosulfate/3-mercaptopyruvate sulfurtransferase: IC757_11175.
  3-Sulfinylpyruvate <=> 3-Sulfino-L-alanine. 3-Sulfino-L-alanine + 2-Oxoglutarate <=> 3-Sulfinylpyruvate + L-Glutamate (R02619, EC 2.6.1.1). Catalysed by aspartate aminotransferase: IC757_11245.
  Mercaptopyruvate <=> L-Cysteine. L-Cysteine + 2-Oxoglutarate <=> Mercaptopyruvate + Glutamate (R00896, EC 2.6.1.1). Catalysed by aspartate aminotransferase: IC757_11245.
  Phosphoenolpyruvate <=> Pyruvate. Nucleoside triphosphate + Pyruvate <=> NDP + Phosphoenolpyruvate (R02320, EC 2.7.1.40). Catalysed by pyruvate kinase: pyk.
  Glycine <=> N,N-Dimethylglycine. 2 S-Adenosyl-L-methionine + Glycine <=> 2 S-Adenosyl-L-homocysteine + N,N-Dimethylglycine (R10060, EC 2.1.1.156). Catalysed by glycine/sarcosine N-methyltransferase: IC757_03175.
  2-Oxoglutarate <=> Succinyl-CoA. 2-Oxoglutarate + CoA + NAD+ <=> Succinyl-CoA + CO2 + NADH + H+ (R08549, EC 1.2.1.105). Catalysed by 2-oxoglutarate dehydrogenase E1 component: IC757_08800; dihydrolipoyl dehydrogenase: lpdA; 2-oxoglutarate dehydrogenase E2 component (dihydrolipoamide succinyltransferase): odhB.
  5'-Methylthioadenosine <=> 5'-S-Methyl-5'-thioinosine. 5'-Methylthioadenosine + H2O <=> 5'-S-Methyl-5'-thioinosine + Ammonia (R09660, EC 3.5.4.31). Catalysed by 5-methylthioadenosine/S-adenosylhomocysteine deaminase: IC757_08660.
  5'-S-Methyl-5'-thioinosine <=> S-Methyl-5-thio-D-ribose 1-phosphate. 5'-S-Methyl-5'-thioinosine + Orthophosphate <=> Hypoxanthine + S-Methyl-5-thio-D-ribose 1-phosphate (R09668, EC 2.4.2.44). Catalysed by 5'-methylthioinosine phosphorylase: IC757_09365.
  2-Methylpropanoyl-CoA <=> 2-Methylprop-2-enoyl-CoA. 2-Methylpropanoyl-CoA + Acceptor <=> 2-Methylprop-2-enoyl-CoA + Reduced acceptor (R02661, EC 1.3.8.7). Catalysed by acyl-CoA dehydrogenase: IC757_05225.
  2-Methylprop-2-enoyl-CoA <=> (S)-3-Hydroxyisobutyryl-CoA. 2-Methylprop-2-enoyl-CoA + H2O <=> (S)-3-Hydroxyisobutyryl-CoA (R04224, EC 4.2.1.17). Catalysed by 3-hydroxyacyl-CoA dehydrogenase / enoyl-CoA hydratase / 3-hydroxybutyryl-CoA epimerase: IC757_07805.
  (S)-3-Hydroxyisobutyrate <=> (S)-Methylmalonate semialdehyde. (S)-3-Hydroxyisobutyrate + NAD+ <=> (S)-Methylmalonate semialdehyde + NADH + H+ (R05066, EC 1.1.1.31). Catalysed by 3-hydroxyisobutyrate dehydrogenase: IC757_16160.
  (S)-Methylmalonate semialdehyde <=> Methylmalonate. (S)-Methylmalonate semialdehyde + NAD+ + H2O <=> Methylmalonate + NADH + H+ (R03869, EC 1.2.1.3). Catalysed by aldehyde dehydrogenase (NAD+): IC757_11710.
  2-Methylpropanoyl-CoA <=> [Dihydrolipoyllysine-residue (2-methylpropanoyl)transferase] S-(2-methylpropanoyl)dihydrolipoyllysine. 2-Methylpropanoyl-CoA + Enzyme N6-(dihydrolipoyl)lysine <=> CoA + [Dihydrolipoyllysine-residue (2-methylpropanoyl)transferase] S-(2-methylpropanoyl)dihydrolipoyllysine (R02662, EC 2.3.1.168). Catalysed by 2-oxoisovalerate dehydrogenase E2 component (dihydrolipoyl transacylase): IC757_09520.
  Phenylpyruvate <=> 2-Hydroxyphenylacetate. Phenylpyruvate + Oxygen <=> 2-Hydroxyphenylacetate + CO2 (R01372, EC 1.13.11.27). Catalysed by 4-hydroxyphenylpyruvate dioxygenase: hppD.
  2-Phenylacetamide <=> Phenylacetic acid. 2-Phenylacetamide + H2O <=> Phenylacetic acid + Ammonia (R02540, EC 3.5.1.4). Catalysed by amidase: IC757_01455.
  3-Fumarylpyruvate <=> Fumarate + Pyruvate. 3-Fumarylpyruvate + H2O <=> Fumarate + Pyruvate (R01085, EC 3.7.1.20). Catalysed by fumarylpyruvate hydrolase: IC757_09560.
  L-Phenylalanine <=> 2-Phenylacetamide. L-Phenylalanine + Oxygen <=> 2-Phenylacetamide + CO2 (R00698, EC 1.11.1.21). Catalysed by catalase-peroxidase: katG (IC757_07555), katG (IC757_09815).
  L-Phenylalanine <=> L-Tyrosine. Tetrahydrobiopterin + L-Phenylalanine + Oxygen <=> Dihydrobiopterin + L-Tyrosine + H2O (R01795, EC 1.14.16.1). Catalysed by phenylalanine-4-hydroxylase: IC757_11330.
  4-Hydroxyphenylacetate <=> 3,4-Dihydroxyphenylacetate. 4-Hydroxyphenylacetate + Oxygen + NADH + H+ <=> 3,4-Dihydroxyphenylacetate + NAD+ + H2O (R02698, EC 1.14.14.9). Catalysed by 4-hydroxyphenylacetate 3-hydroxylase, reductase component: IC757_10005.
  4-Coumaryl alcohol <=> p-Hydroxyphenyl lignin (R04007, EC 1.11.1.21). Catalysed by catalase-peroxidase: katG.
  Coniferyl alcohol <=> Guaiacyl lignin (R02596, EC 1.11.1.21). Catalysed by catalase-peroxidase: katG.
  Sinapyl alcohol <=> Syringyl lignin (R03919, EC 1.11.1.21). Catalysed by catalase-peroxidase: katG.
  Itaconate <=> Itaconyl-CoA. ATP + Itaconate + CoA <=> ADP + Orthophosphate + Itaconyl-CoA (R02404, EC 6.2.1.5). Catalysed by succinyl-CoA synthetase alpha subunit: sucD; succinyl-CoA synthetase beta subunit: sucC.
  D-Fructose 6-phosphate <=> D-Fructose 1,6-bisphosphate. Diphosphate + D-Fructose 6-phosphate <=> Orthophosphate + D-Fructose 1,6-bisphosphate (R00764, EC 2.7.1.90). Catalysed by ATP-dependent phosphofructokinase / diphosphate-dependent phosphofructokinase: IC757_01280.
  GTP <=> GMP. GTP + H2O <=> GMP + Diphosphate (R00426, EC 3.6.1.9). Catalysed by nucleoside triphosphate diphosphatase: mazG.
  GTP <=> Guanosine 3'-diphosphate 5'-triphosphate. ATP + GTP <=> AMP + Guanosine 3'-diphosphate 5'-triphosphate (R00429, EC 2.7.6.5). Catalysed by GTP pyrophosphokinase: IC757_12780; GTP diphosphokinase / guanosine-3',5'-bis(diphosphate) 3'-diphosphatase: IC757_01210.
  Guanosine 3'-diphosphate 5'-triphosphate <=> Guanosine 3',5'-bis(diphosphate). Guanosine 3'-diphosphate 5'-triphosphate + H2O <=> Guanosine 3',5'-bis(diphosphate) + Orthophosphate (R03409, EC 3.6.1.11, 3.6.1.40). Catalysed by exopolyphosphatase / guanosine-5'-triphosphate,3'-diphosphate pyrophosphatase: IC757_13060.
  Guanosine 3',5'-bis(diphosphate) <=> GDP. Guanosine 3',5'-bis(diphosphate) + H2O <=> GDP + Diphosphate (R00336, EC 3.1.7.2). Catalysed by GTP diphosphokinase / guanosine-3',5'-bis(diphosphate) 3'-diphosphatase: IC757_01210.
  GDP <=> GTP. GTP + Pyruvate <=> GDP + Phosphoenolpyruvate (R00430, EC 2.7.1.40). Catalysed by pyruvate kinase: pyk.
  GTP <=> 3',5'-Cyclic GMP. GTP <=> 3',5'-Cyclic GMP + Diphosphate (R00434, EC 4.6.1.1). Catalysed by adenylate cyclase: IC757_00100.
  Guanine <=> GMP. GMP + Diphosphate <=> Guanine + 5-Phospho-alpha-D-ribose 1-diphosphate (R01229, EC 2.4.2.8). Catalysed by hypoxanthine phosphoribosyltransferase: IC757_09370.
  Xanthine <=> Xanthosine 5'-phosphate. Xanthosine 5'-phosphate + Diphosphate <=> Xanthine + 5-Phospho-alpha-D-ribose 1-diphosphate (R02142, EC 2.4.2.8). Catalysed by hypoxanthine phosphoribosyltransferase: IC757_09370.
  Xanthosine 5'-phosphate <=> Xanthosine. Xanthosine 5'-phosphate + H2O <=> Xanthosine + Orthophosphate (R02719, EC 3.1.3.5). Catalysed by 5'/3'-nucleotidase: surE.
  dGTP <=> dGMP. dGTP + H2O <=> dGMP + Diphosphate (R01855, EC 3.6.1.-). Catalysed by XTP/dITP diphosphohydrolase: rdgB (IC757_01185).
  dGTP <=> Deoxyguanosine. dGTP + H2O <=> Deoxyguanosine + Triphosphate (R01856, EC 3.1.5.1). Catalysed by dGTPase: IC757_11985.
  Deoxyguanosine <=> dGMP. dGMP + H2O <=> Deoxyguanosine + Orthophosphate (R01968, EC 3.1.3.5). Catalysed by 5'/3'-nucleotidase: surE.
  Dihydrofolate <=> Folate. Dihydrofolate + NAD+ <=> Folate + NADH + H+ (R02235, EC 1.5.1.3). Catalysed by dihydrofolate reductase: IC757_15205.
  Folate <=> Tetrahydrofolate. Tetrahydrofolate + 2 NAD+ <=> Folate + 2 NADH + 2 H+ (R00937, EC 1.5.1.3). Catalysed by dihydrofolate reductase: IC757_15205.
  Tetrahydrofolate <=> 10-Formyltetrahydrofolate. L-Methionyl-tRNA + 10-Formyltetrahydrofolate <=> Tetrahydrofolate + N-Formylmethionyl-tRNA (R03940, EC 2.1.2.9). Catalysed by methionyl-tRNA formyltransferase: IC757_14925.
  Tetrahydrofolate <=> 5,10-Methenyltetrahydrofolate. 5'-Phosphoribosylglycinamide + 5,10-Methenyltetrahydrofolate + H2O <=> 5'-Phosphoribosyl-N-formylglycinamide + Tetrahydrofolate (R04326, EC 2.1.2.2). Catalysed by phosphoribosylglycinamide formyltransferase 1: IC757_11820.
  Folate <=> Tetrahydrofolate. Tetrahydrofolate + 2 NADP+ <=> Folate + 2 NADPH + 2 H+ (R00940, EC 1.5.1.3). Catalysed by dihydrofolate reductase: IC757_15205.
  Dihydrofolate <=> Folate. Dihydrofolate + NADP+ <=> Folate + NADPH + H+ (R02236, EC 1.5.1.3). Catalysed by dihydrofolate reductase: IC757_15205.
  L-Methionine <=> Methanethiol. O-Acetyl-L-homoserine + Methanethiol <=> L-Methionine + Acetate (R00651, EC 2.5.1.49). Catalysed by O-acetylhomoserine (thiol)-lyase: IC757_15480.
  Thiosulfate <=> Sulfite. Thiosulfate + Cyanide ion <=> Sulfite + Thiocyanate (R01931, EC 2.8.1.1). Catalysed by thiosulfate/3-mercaptopyruvate sulfurtransferase: IC757_11175.
  P1,P4-Bis(5'-adenosyl)tetraphosphate <=> ADP. P1,P4-Bis(5'-adenosyl)tetraphosphate + H2O <=> 2 ADP (R00125, EC 3.6.1.41). Catalysed by bis(5'-nucleosyl)-tetraphosphatase (symmetrical): IC757_15195.
  AMP <=> Adenine. AMP + H2O <=> Adenine + D-Ribose 5-phosphate (R00182, EC 3.2.2.4). Catalysed by pyrimidine/purine-5'-nucleotide nucleosidase: IC757_03275.
  AMP <=> Adenosine. ATP + Adenosine <=> ADP + AMP (R00185, EC 2.7.1.20). Catalysed by adenosine kinase: IC757_01080.
  Adenosine <=> Adenine. Adenosine + Orthophosphate <=> Adenine + alpha-D-Ribose 1-phosphate (R01561, EC 2.4.2.1). Catalysed by purine-nucleoside/S-methyl-5'-thioadenosine phosphorylase / adenosine deaminase: pgeF.
  ATP <=> AMP. ATP + H2O <=> AMP + Diphosphate (R00087, EC 3.6.1.9). Catalysed by nucleoside triphosphate diphosphatase: mazG.
  ATP <=> 3',5'-Cyclic AMP. ATP <=> 3',5'-Cyclic AMP + Diphosphate (R00089, EC 4.6.1.1). Catalysed by adenylate cyclase: IC757_00100.
  dATP <=> dADP. dATP + Pyruvate <=> dADP + Phosphoenolpyruvate (R01138, EC 2.7.1.40). Catalysed by pyruvate kinase: pyk.
  dADP <=> dAMP. ATP + dAMP <=> ADP + dADP (R01547, EC 2.7.4.3). Catalysed by adenylate kinase: IC757_01275.
  dAMP <=> Deoxyadenosine. dAMP + H2O <=> Deoxyadenosine + Orthophosphate (R02088, EC 3.1.3.5). Catalysed by 5'/3'-nucleotidase: surE.
  L-Methionine <=> Methanethiol. L-Methionine + H2O <=> Methanethiol + Ammonia + 2-Oxobutanoate (R00654, EC 4.4.1.11). Catalysed by methionine-gamma-lyase: IC757_07170.
  L-Methionine <=> L-Methionine S-oxide. L-Methionine + Thioredoxin disulfide + H2O <=> L-Methionine S-oxide + Thioredoxin (R02025, EC 1.8.4.14). Catalysed by L-methionine (R)-S-oxide reductase: IC757_12540.
  Cob(I)yrinate a,c diamide <=> Adenosyl cobyrinate a,c diamide. Cob(I)yrinate a,c diamide + ATP <=> Adenosyl cobyrinate a,c diamide + Triphosphate (R05220, EC 2.5.1.17). Catalysed by cob(I)alamin adenosyltransferase: IC757_11955.
  IMP <=> Hypoxanthine. IMP + Diphosphate <=> Hypoxanthine + 5-Phospho-alpha-D-ribose 1-diphosphate (R01132, EC 2.4.2.8). Catalysed by hypoxanthine phosphoribosyltransferase: IC757_09370.
  Dimethylallyl diphosphate <=> tRNA containing 6-isopentenyladenosine. Dimethylallyl diphosphate + tRNA adenine <=> Diphosphate + tRNA containing 6-isopentenyladenosine (R01122, EC 2.5.1.75). Catalysed by tRNA dimethylallyltransferase: miaA (IC757_11500).
  3-Methyl-2-oxobutanoic acid <=> L-Valine. L-Valine + Pyruvate <=> 3-Methyl-2-oxobutanoic acid + L-Alanine (R01215, EC 2.6.1.66). Catalysed by alanine-synthesizing transaminase: IC757_03820.
  3-Methyl-2-oxobutanoic acid <=> L-Valine. L-Valine + H2O + NAD+ <=> 3-Methyl-2-oxobutanoic acid + Ammonia + NADH + H+ (R01434, EC 1.4.1.9). Catalysed by leucine dehydrogenase: IC757_10185.
  3-Methyl-2-oxobutanoic acid <=> [Dihydrolipoyllysine-residue (2-methylpropanoyl)transferase] S-(2-methylpropanoyl)dihydrolipoyllysine. 3-Methyl-2-oxobutanoic acid + Enzyme N6-(lipoyl)lysine <=> [Dihydrolipoyllysine-residue (2-methylpropanoyl)transferase] S-(2-methylpropanoyl)dihydrolipoyllysine + CO2 (R01701, EC 1.2.4.4). Catalysed by 2-oxoisovalerate dehydrogenase E1 component subunit alpha: pdhA; 2-oxoisovalerate dehydrogenase E1 component subunit beta: IC757_09515; 2-oxoisovalerate dehydrogenase E1 component: IC757_11385.
  2-Oxobutanoate <=> 2-(alpha-Hydroxypropyl)thiamine diphosphate. 2-Oxobutanoate + Thiamin diphosphate <=> 2-(alpha-Hydroxypropyl)thiamine diphosphate + CO2 (R10996, EC 1.2.4.4). Catalysed by 2-oxoisovalerate dehydrogenase E1 component subunit alpha: pdhA; 2-oxoisovalerate dehydrogenase E1 component subunit beta: IC757_09515; 2-oxoisovalerate dehydrogenase E1 component: IC757_11385.
  2-(alpha-Hydroxypropyl)thiamine diphosphate <=> Enzyme N6-(S-propyldihydrolipoyl)lysine. 2-(alpha-Hydroxypropyl)thiamine diphosphate + Enzyme N6-(lipoyl)lysine <=> Enzyme N6-(S-propyldihydrolipoyl)lysine + Thiamin diphosphate (R10997, EC 1.2.4.4). Catalysed by 2-oxoisovalerate dehydrogenase E1 component subunit alpha: pdhA; 2-oxoisovalerate dehydrogenase E1 component subunit beta: IC757_09515; 2-oxoisovalerate dehydrogenase E1 component: IC757_11385.
  (S)-3-Methyl-2-oxopentanoic acid <=> L-Isoleucine. L-Isoleucine + NAD+ + H2O <=> (S)-3-Methyl-2-oxopentanoic acid + Ammonia + NADH + H+ (R02196, EC 1.4.1.9). Catalysed by leucine dehydrogenase: IC757_10185.
  (S)-3-Methyl-2-oxopentanoic acid <=> [Dihydrolipoyllysine-residue (2-methylpropanoyl)transferase] S-(2-methylbutanoyl)dihydrolipoyllysine. (S)-3-Methyl-2-oxopentanoic acid + Enzyme N6-(lipoyl)lysine <=> [Dihydrolipoyllysine-residue (2-methylpropanoyl)transferase] S-(2-methylbutanoyl)dihydrolipoyllysine + CO2 (R04225, EC 1.2.4.4). Catalysed by 2-oxoisovalerate dehydrogenase E1 component subunit alpha: pdhA; 2-oxoisovalerate dehydrogenase E1 component subunit beta: IC757_09515; 2-oxoisovalerate dehydrogenase E1 component: IC757_11385.
  (S)-2-Methylbutanoyl-CoA <=> [Dihydrolipoyllysine-residue (2-methylpropanoyl)transferase] S-(2-methylbutanoyl)dihydrolipoyllysine. (S)-2-Methylbutanoyl-CoA + Enzyme N6-(dihydrolipoyl)lysine <=> CoA + [Dihydrolipoyllysine-residue (2-methylpropanoyl)transferase] S-(2-methylbutanoyl)dihydrolipoyllysine (R03174, EC 2.3.1.168). Catalysed by 2-oxoisovalerate dehydrogenase E2 component (dihydrolipoyl transacylase): IC757_09520.
  D-Fructose 1-phosphate <=> Glycerone phosphate. D-Fructose 1-phosphate <=> Glycerone phosphate + D-Glyceraldehyde (R02568, EC 4.1.2.13). Catalysed by fructose-bisphosphate aldolase, class I: IC757_15440.
  CTP <=> CMP. CTP + H2O <=> CMP + Diphosphate (R00515, EC 3.6.1.9, 3.6.1.-). Catalysed by nucleoside triphosphate diphosphatase: mazG; nucleoside triphosphate pyrophosphatase: maf (IC757_13890).
  CMP <=> Cytosine. CMP + H2O <=> Cytosine + D-Ribose 5-phosphate (R00510, EC 3.2.2.10). Catalysed by pyrimidine/purine-5'-nucleotide nucleosidase: IC757_03275.
  CMP <=> Cytidine. CMP + H2O <=> Cytidine + Orthophosphate (R00511, EC 3.1.3.5). Catalysed by 5'/3'-nucleotidase: surE.
  CDP <=> CMP. ATP + CMP <=> ADP + CDP (R00512, EC 2.7.4.25). Catalysed by CMP/dCMP kinase: IC757_11445.
  dCTP <=> dUTP. dCTP + H2O <=> dUTP + Ammonia (R02325, EC 3.5.4.13). Catalysed by dCTP deaminase: IC757_05880.
  dUDP <=> dUMP. ATP + dUMP <=> ADP + dUDP (R02098, EC 2.7.4.9). Catalysed by dTMP kinase: IC757_07870.
  L-Serine <=> Dehydroalanine. L-Serine <=> Dehydroalanine + H2O (R00590, EC 4.3.1.17). Catalysed by L-serine dehydratase: IC757_01740.
  L-Serine <=> L-Cysteine. L-Serine + Hydrogen sulfide <=> L-Cysteine + H2O (R00891, EC 4.2.1.22). Catalysed by cystathionine beta-synthase: IC757_11535.
  L-Serine <=> 5,10-Methylenetetrahydromethanopterin. L-Serine + 5,6,7,8-Tetrahydromethanopterin <=> 5,10-Methylenetetrahydromethanopterin + Glycine + H2O (R09099, EC 2.1.2.1). Catalysed by glycine hydroxymethyltransferase: IC757_04495.
  N-Acetyl-D-glucosamine <=> N-Acetyl-alpha-D-glucosamine 1-phosphate. N-Acetyl-D-glucosamine + ATP <=> N-Acetyl-alpha-D-glucosamine 1-phosphate + ADP (R08968, EC 2.7.1.162, 2.7.1.-). Catalysed by N-acetylmuramate 1-kinase: IC757_11745.
  Chitobiose <=> N-Acetyl-D-glucosamine. Chitobiose + H2O <=> 2 N-Acetyl-D-glucosamine (R00022, EC 3.2.1.52). Catalysed by beta-N-acetylhexosaminidase: nagZ (IC757_09380); hexosaminidase: IC757_12185.
  Uroporphyrinogen I <=> Coproporphyrinogen I. Uroporphyrinogen I <=> Coproporphyrinogen I + 4 CO2 (R04972, EC 4.1.1.37). Catalysed by uroporphyrinogen decarboxylase: IC757_00685.
  Heme <=> Heme O. Heme + H2O + trans,trans-Farnesyl diphosphate <=> Heme O + Diphosphate (R07411, EC 2.5.1.141). Catalysed by heme o synthase: IC757_08845.
  Heme O <=> Heme A. Heme O + H2O + 2 Acceptor <=> Heme A + 2 Reduced acceptor (R07412, EC 1.17.99.9). Catalysed by heme a synthase: IC757_16105.
  Hydroxyproline <=> L-1-Pyrroline-3-hydroxy-5-carboxylate. Hydroxyproline + NAD+ <=> L-1-Pyrroline-3-hydroxy-5-carboxylate + NADH + H+ (R03291, EC 1.5.1.2). Catalysed by pyrroline-5-carboxylate reductase: IC757_15635.
  Hydroxyproline <=> L-1-Pyrroline-3-hydroxy-5-carboxylate. Hydroxyproline + NADP+ <=> L-1-Pyrroline-3-hydroxy-5-carboxylate + NADPH + H+ (R03293, EC 1.5.1.2). Catalysed by pyrroline-5-carboxylate reductase: IC757_15635.
  alpha-D-Ribose 1-phosphate <=> D-Ribose 5-phosphate (R01057, EC 5.4.2.2). Catalysed by phosphomannomutase / phosphoglucomutase: IC757_04480.
  UMP <=> UTP. UTP + H2O <=> UMP + Diphosphate (R00662, EC 3.6.1.9, 3.6.1.-). Catalysed by nucleoside triphosphate diphosphatase: mazG; nucleoside triphosphate pyrophosphatase: maf.
  UMP <=> Uridine. UMP + H2O <=> Uridine + Orthophosphate (R00963, EC 3.1.3.5). Catalysed by 5'/3'-nucleotidase: surE.
  UMP <=> Uracil. UMP + H2O <=> Uracil + D-Ribose 5-phosphate (R12955, EC 3.2.2.10). Catalysed by pyrimidine/purine-5'-nucleotide nucleosidase: IC757_03275.
  Thiamin diphosphate <=> Thiamin triphosphate. Thiamin diphosphate + ADP <=> Thiamin triphosphate + AMP (R11319, EC 2.7.4.3). Catalysed by adenylate kinase: IC757_01275.
  Inositol 1-phosphate <=> myo-Inositol. Inositol 1-phosphate + H2O <=> myo-Inositol + Orthophosphate (R01185, EC 3.1.3.25). Catalysed by myo-inositol-1(or 4)-monophosphatase: IC757_11615.
  Menaquinone <=> Menaquinol. Menaquinone + H+ + NADH <=> Menaquinol + NAD+ (R02964, EC 1.6.5.2). Catalysed by NAD(P)H dehydrogenase (quinone): wrbA (IC757_02160).
  2-Polyprenyl-6-methoxyphenol <=> 2-Polyprenyl-6-methoxy-1,4-benzoquinone. 2-Polyprenyl-6-methoxyphenol + Oxygen <=> 2-Polyprenyl-6-methoxy-1,4-benzoquinone + H2O (R08773, EC 1.14.13.-). Catalysed by 2-octaprenyl-6-methoxyphenol hydroxylase: ubiH.
  2-Polyprenyl-6-methoxy-1,4-benzoquinone <=> 2-Polyprenyl-3-methyl-6-methoxy-1,4-benzoquinone. 2-Polyprenyl-6-methoxy-1,4-benzoquinone + S-Adenosyl-L-methionine <=> 2-Polyprenyl-3-methyl-6-methoxy-1,4-benzoquinone + S-Adenosyl-L-homocysteine (R08774). Catalysed by demethylmenaquinone methyltransferase / 2-methoxy-6-polyprenyl-1,4-benzoquinol methylase: ubiE.
  Links Ubiquinol and Ubiquinone. 2 Ubiquinol + Oxygen + 4 H+ <=> 2 Ubiquinone + 2 H2O + 4 H+ (R11325, EC 7.1.1.7). Catalysed by cytochrome bd ubiquinol oxidase subunit I: IC757_07110; cytochrome bd ubiquinol oxidase subunit II: cydB (IC757_07105).
  meso-2,6-Diaminoheptanedioate <=> UDP-N-acetylmuramoyl-L-alanyl-gamma-D-glutamyl-meso-2,6-diaminopimelate. ATP + UDP-N-acetylmuramoyl-L-alanyl-D-glutamate + meso-2,6-Diaminoheptanedioate <=> ADP + Orthophosphate + UDP-N-acetylmuramoyl-L-alanyl-gamma-D-glutamyl-meso-2,6-diaminopimelate (R02788, EC 6.3.2.13). Catalysed by UDP-N-acetylmuramoyl-L-alanyl-D-glutamate--2,6-diaminopimelate ligase: IC757_03305.
  UDP-N-acetylmuramoyl-L-alanyl-gamma-D-glutamyl-meso-2,6-diaminopimelate <=> UDP-N-acetylmuramoyl-L-alanyl-D-glutamyl-6-carboxy-L-lysyl-D-alanyl-D-alanine. ATP + UDP-N-acetylmuramoyl-L-alanyl-gamma-D-glutamyl-meso-2,6-diaminopimelate + D-Alanyl-D-alanine <=> ADP + Orthophosphate + UDP-N-acetylmuramoyl-L-alanyl-D-glutamyl-6-carboxy-L-lysyl-D-alanyl-D-alanine (R04617, EC 6.3.2.10). Catalysed by UDP-N-acetylmuramoyl-tripeptide--D-alanyl-D-alanine ligase: IC757_03310.
  UDP-N-acetylmuramoyl-L-alanyl-D-glutamyl-6-carboxy-L-lysyl-D-alanyl-D-alanine <=> Undecaprenyl-diphospho-N-acetylmuramoyl-L-alanyl-D-glutamyl-meso-2,6-diaminopimeloyl-D-alanyl-D-alanine. UDP-N-acetylmuramoyl-L-alanyl-D-glutamyl-6-carboxy-L-lysyl-D-alanyl-D-alanine + di-trans,poly-cis-Undecaprenyl phosphate <=> UMP + Undecaprenyl-diphospho-N-acetylmuramoyl-L-alanyl-D-glutamyl-meso-2,6-diaminopimeloyl-D-alanyl-D-alanine (R05630, EC 2.7.8.13). Catalysed by phospho-N-acetylmuramoyl-pentapeptide-transferase: IC757_03315.
  Undecaprenyl-diphospho-N-acetylmuramoyl-L-alanyl-D-glutamyl-meso-2,6-diaminopimeloyl-D-alanyl-D-alanine <=> Undecaprenyl-diphospho-N-acetylmuramoyl-(N-acetylglucosamine)-L-alanyl-D-glutamyl-meso-2,6-diaminopimeloyl-D-alanyl-D-alanine. Undecaprenyl-diphospho-N-acetylmuramoyl-L-alanyl-D-glutamyl-meso-2,6-diaminopimeloyl-D-alanyl-D-alanine + UDP-N-acetyl-alpha-D-glucosamine <=> Undecaprenyl-diphospho-N-acetylmuramoyl-(N-acetylglucosamine)-L-alanyl-D-glutamyl-meso-2,6-diaminopimeloyl-D-alanyl-D-alanine + UDP (R05032, EC 2.4.1.227). Catalysed by UDP-N-acetylglucosamine--N-acetylmuramyl-(pentapeptide) pyrophosphoryl-undecaprenol N-acetylglucosamine transferase: murG (IC757_03325).
  UDP-glucose <=> D-Glucose 1-phosphate. UDP-glucose + H2O <=> UMP + D-Glucose 1-phosphate (R00287, EC 3.6.1.9). Catalysed by nucleoside triphosphate diphosphatase: mazG.
  Sucrose <=> D-Glucose + D-Fructose. Sucrose + H2O <=> D-Fructose + D-Glucose (R00801, EC 3.2.1.20). Catalysed by alpha-glucosidase: IC757_02320.
  D-Glucuronolactone <=> D-Glucarate. D-Glucuronolactone + NAD+ + 2 H2O <=> D-Glucarate + NADH + H+ (R02957, EC 1.2.1.3). Catalysed by aldehyde dehydrogenase (NAD+): IC757_11710.
  O-Succinyl-L-homoserine <=> 2-Oxobutanoate. O-Succinyl-L-homoserine + H2O <=> 2-Oxobutanoate + Succinate + Ammonia (R00999, EC 2.5.1.48). Catalysed by cystathionine gamma-synthase: metB.
  O-Succinyl-L-homoserine <=> L-Homocysteine. O-Succinyl-L-homoserine + Hydrogen sulfide <=> L-Homocysteine + Succinate (R01288, EC 2.5.1.48). Catalysed by cystathionine gamma-synthase: metB.
  Indole-3-acetaldehyde <=> Indole-3-acetate. Indole-3-acetaldehyde + NAD+ + H2O <=> Indole-3-acetate + NADH + H+ (R02678, EC 1.2.1.3). Catalysed by aldehyde dehydrogenase (NAD+): IC757_11710.
  (Indol-3-yl)acetamide <=> Indole-3-acetate. (Indol-3-yl)acetamide + H2O <=> Indole-3-acetate + Ammonia (R03096, EC 3.5.1.4). Catalysed by amidase: IC757_01455.
  3-Indoleacetonitrile <=> Indole-3-acetate. 3-Indoleacetonitrile + 2 H2O <=> Indole-3-acetate + Ammonia (R03093, EC 3.5.5.1). Catalysed by nitrilase: IC757_02300.
  L-Formylkynurenine <=> Formylanthranilate. L-Formylkynurenine + H2O <=> Formylanthranilate + L-Alanine (R03936, EC 3.7.1.3). Catalysed by kynureninase: kynU.
  Anthranilate <=> L-Kynurenine. L-Kynurenine + H2O <=> Anthranilate + L-Alanine (R00987, EC 3.7.1.3). Catalysed by kynureninase: kynU.
  3-Hydroxyanthranilate <=> Cinnavalininate. 2 3-Hydroxyanthranilate + 4 Oxygen <=> Cinnavalininate + 2 Superoxide + 2 Hydrogen peroxide + 2 H+ (R02670, EC 1.11.1.21). Catalysed by catalase-peroxidase: katG.
  Nicotinate D-ribonucleotide <=> Nicotinate. Nicotinate D-ribonucleotide + Diphosphate + ADP + Orthophosphate <=> Nicotinate + 5-Phospho-alpha-D-ribose 1-diphosphate + ATP + H2O + H+ (R01724, EC 6.3.4.21). Catalysed by nicotinate phosphoribosyltransferase: pncB (IC757_12085).
  Nicotinate <=> Nicotinamide. Nicotinamide + H2O <=> Nicotinate + Ammonia (R01268, EC 3.5.1.19). Catalysed by nicotinamidase/pyrazinamidase: IC757_12080.
  Nicotinate D-ribonucleotide <=> Deamino-NAD+. Deamino-NAD+ + H2O <=> AMP + Nicotinate D-ribonucleotide (R03004, EC 3.6.1.22, 3.6.1.9). Catalysed by NAD+ diphosphatase: nudC (IC757_03700); nucleoside triphosphate diphosphatase: mazG.
  Nicotinate D-ribonucleotide <=> Nicotinate D-ribonucleoside. Nicotinate D-ribonucleotide + H2O <=> Nicotinate D-ribonucleoside + Orthophosphate (R03346, EC 3.1.3.5). Catalysed by 5'/3'-nucleotidase: surE.
  NAD+ <=> NADP+. ATP + NAD+ <=> ADP + NADP+ (R00104, EC 2.7.1.23). Catalysed by NAD+ kinase: IC757_06740.
  NAD+ <=> Nicotinamide. NAD+ + Histone N6-acetyl-L-lysine + H2O <=> Nicotinamide + Histone-L-lysine + O-Acetyl-ADP-ribose + H+ (R10633, EC 2.3.1.286). Catalysed by NAD-dependent protein deacetylase/lipoamidase: IC757_09420.
  NAD+ <=> Nicotinamide. NAD+ + Protein N6-acetyl-L-lysine + H2O <=> Nicotinamide + Protein lysine + O-Acetyl-ADP-ribose + H+ (R10634, EC 2.3.1.286). Catalysed by NAD-dependent protein deacetylase/lipoamidase: IC757_09420.
  NAD+ <=> NADP+. NADPH + NAD+ + H+ <=> NADP+ + NADH + H+ (R13176, EC 7.1.1.1). Catalysed by proton-translocating NAD(P)+ transhydrogenase subunit alpha: IC757_11775, IC757_11780; proton-translocating NAD(P)+ transhydrogenase subunit beta: IC757_11785.
  dGDP <=> dGTP. dGTP + Pyruvate <=> dGDP + Phosphoenolpyruvate (R01858, EC 2.7.1.40). Catalysed by pyruvate kinase: pyk.
  dGDP <=> dGMP. ATP + dGMP <=> ADP + dGDP (R02090, EC 2.7.4.8). Catalysed by guanylate kinase: gmk.
  dCDP <=> dCMP. ATP + dCMP <=> ADP + dCDP (R01665, EC 2.7.4.25). Catalysed by CMP/dCMP kinase: IC757_11445.
  4-Methyl-2-oxopentanoate <=> L-Leucine. L-Leucine + H2O + NAD+ <=> 4-Methyl-2-oxopentanoate + Ammonia + NADH + H+ (R01088, EC 1.4.1.9). Catalysed by leucine dehydrogenase: IC757_10185.
  Links Enzyme N6-(lipoyl)lysine + 4-Methyl-2-oxopentanoate and [Dihydrolipoyllysine-residue (2-methylpropanoyl)transferase] S-(3-methylbutanoyl)dihydrolipoyllysine. 4-Methyl-2-oxopentanoate + Enzyme N6-(lipoyl)lysine <=> [Dihydrolipoyllysine-residue (2-methylpropanoyl)transferase] S-(3-methylbutanoyl)dihydrolipoyllysine + CO2 (R01702, EC 1.2.4.4). Catalysed by 2-oxoisovalerate dehydrogenase E1 component subunit alpha: pdhA; 2-oxoisovalerate dehydrogenase E1 component subunit beta: IC757_09515; 2-oxoisovalerate dehydrogenase E1 component: IC757_11385.

Name of this pathway: Metabolic pathways - Wenzhouxiangella sp. AB-CW3
KEGG pathway wez01100
